# Two-component system - Synechococcus sp. CC9605
KEGG pathway syd02020
Organism: Synechococcus sp. CC9605 (Prokaryotes > Bacteria > Cyanobacteriota > Synechococcus)
Projected from a reference pathway through KEGG orthologs, so not all of it need apply to this organism.
Class: Environmental Information Processing > Signal transduction

## Interactions and regulation (reference wiring, genes placed by orthology)
  Key: -> activation, -| inhibition, => induced expression, =| repressed expression, --- binding, -+- dissociation, ..> indirect effect, -/- lost interaction, ... state change.
  Orthophosphate is linked to Syncc9605_1617 [phoR] (relation type not given)
  Syncc9605_1617 [phoR] -> Syncc9605_1618 [phoB] (phosphorylation)
  Potassium cation is linked to Syncc9605_1840 [envZ] (relation type not given)
  Syncc9605_1840 [envZ] -> Syncc9605_1839 [ompR] (phosphorylation)
  Syncc9605_1915 [sasA] -> Syncc9605_2378 [rpaA] (phosphorylation)

## Genes
  Syncc9605_1617: histidine kinase [K07636; EC 2.7.13.3]
  Syncc9605_1618: two component transcriptional regulator, winged helix family [K07657]
  Syncc9605_1145: Periplasmic phosphate binding protein [K02040]
  Syncc9605_1144: Periplasmic phosphate binding protein [K02040]
  Syncc9605_1840: periplasmic sensor signal transduction histidine kinase [K07638; EC 2.7.13.3]
  Syncc9605_1839: two component transcriptional regulator, winged helix family [K07659]
  Syncc9605_0609: putative cytochrome c oxidase assembly protein [K02259; EC 1.17.99.9]
  Syncc9605_0915: two component transcriptional regulator, winged helix family [K07669]
  Syncc9605_0973: chromosomal replication initiator protein DnaA [K02313]
  Syncc9605_1488: ABC transporter, substrate binding protein, possibly Mn [K11601]
  Syncc9605_1487: ATPase [K11603; EC 7.2.2.5]
  Syncc9605_1485: ABC transporter component, possibly Mn transport [K11602]
  Syncc9605_2123: multi-sensor signal transduction histidine kinase [K07769; EC 2.7.13.3]
  Syncc9605_1915: histidine kinase [K08479; EC 2.7.13.3]
  Syncc9605_2378: two component transcriptional regulator, winged helix family [K10697]
  Syncc9605_2384: two component transcriptional regulator, winged helix family [K11329]
  Syncc9605_1226: putative D-alanyl-D-alanine dipeptidase [K08641; EC 3.4.13.22]
  Syncc9605_1241: putative carboxypeptidase [K07260; EC 3.4.17.14]
  Syncc9605_2206: nitrogen regulatory protein P-II (GlnB, GlnK) [K04751]
  Syncc9605_1205: glutamine synthetase, type I [K01915; EC 6.3.1.2]
  Syncc9605_2514: transcriptional regulator, Crp/Fnr family [K10914]
  Syncc9605_0706: cyclic nucleotide-binding domain (cNMP-BD) protein [K10914]
  Syncc9605_2592: cyclic nucleotide-binding domain (cNMP-BD) protein [K10914]
  phcB (Syncc9605_2510): regulatory protein [K19620]
  Syncc9605_2210: polysaccharide export outer membrane protein [K01991]
  Syncc9605_0417: protein tyrosine phosphatase [K25307; EC 3.1.3.48]
  Syncc9605_0638: UDP-N-acetylglucosamine 2-epimerase [K01791; EC 5.1.3.14]
